# Cardiolipin Biosynthesis CL(18:4(6Z,9Z,12Z,15Z)/18:2(9Z,12Z)/16:0/18:4(6Z,9Z,12Z,15Z)) (SMP0219846)

Organism: Homo sapiens
Category: Metabolite Pathway / Metabolic

## Summary
Cardiolipin (CL) is an important component of the inner mitochondrial membrane where it constitutes about 20% of the total lipid composition. It is essential for the optimal function of numerous enzymes that are involved in mitochondrial energy metabolism (Wikipedia). Cardiolipin biosynthesis occurs mainly in the mitochondria, but there also exists an alternative synthesis route for CDP-diacylglycerol that takes place in the endoplasmic reticulum. This second route may supplement this pathway. All membrane-localized enzymes are coloured dark green in the image. First, dihydroxyacetone phosphate (or glycerone phosphate) from glycolysis is used by the cytosolic enzyme glycerol-3-phosphate dehydrogenase [NAD(+)] to synthesize sn-glycerol 3-phosphate. Second, the mitochondrial outer membrane enzyme glycerol-3-phosphate acyltransferase esterifies an acyl-group to the sn-1 position of sn-glycerol 3-phosphate to form 1-acyl-sn-glycerol 3-phosphate (lysophosphatidic acid or LPA). Third, the enzyme 1-acyl-sn-glycerol-3-phosphate acyltransferase converts LPA into phosphatidic acid (PA or 1,2-diacyl-sn-glycerol 3-phosphate) by esterifying an acyl-group to the sn-2 position of the glycerol backbone. PA is then transferred to the inner mitochondrial membrane to continue cardiolipin synthesis. Fourth, magnesium-dependent phosphatidate cytidylyltransferase catalyzes the conversion of PA into CDP-diacylglycerol. Fifth, CDP-diacylglycerol--glycerol-3-phosphate 3-phosphatidyltransferase synthesizes phosphatidylglycerophosphate (PGP). Sixth, phosphatidylglycerophosphatase and protein-tyrosine phosphatase dephosphorylates PGP to form phosphatidylglycerol (PG). Last, cardiolipin synthase catalyzes the synthesis of cardiolipin by transferring a phosphatidyl group from a second CDP-diacylglycerol to PG. It requires a divalent metal cation cofactor.

## Reactions among these elements
1. Dihydroxyacetone phosphate + NADH => Glycerol 3-phosphate + NAD; catalysed by Glycerol-3-phosphate dehydrogenase [NAD(+)], cytoplasmic (GPD1)
2. Stearidonoyl-CoA + Glycerol 3-phosphate => Coenzyme A + LysoPA(18:4(6Z,9Z,12Z,15Z)/0:0); catalysed by Glycerol-3-phosphate acyltransferase (GPAM)

## Proteins
Glycerol-3-phosphate dehydrogenase [NAD(+)], cytoplasmic (GPD1, P21695); 1-Acyl-sn-glycerol-3-phosphate acyltransferase epsilon (AGPAT5, Q9NUQ2); Phosphatidate cytidylyltransferase 2 (CDS2, O95674); CDP-diacylglycerol--glycerol-3-phosphate 3-phosphatidyltransferase, mitochondrial (PGS1, Q32NB8); Phosphatidylglycerophosphatase and protein-tyrosine phosphatase 1 (PTPMT1, Q8WUK0); Cardiolipin synthase (CRLS1, Q9UJA2); Glycerol-3-phosphate acyltransferase

## Genes in the diagram
GPAM

## Metabolites
Coenzyme A; Cytidine monophosphate; Cytidine triphosphate; Dihydroxyacetone phosphate; Glycerol 3-phosphate; Hydrogen Ion; Linoleoyl-CoA; LysoPA(18:4(6Z,9Z,12Z,15Z)/0:0); NAD; NADH; PA(18:4(6Z,9Z,12Z,15Z)/18:2(9Z,12Z)); PG(16:0/16:0); Phosphate; Pyrophosphate; Stearidonoyl-CoA; Water

## References
PMID 16678169, PMID 21173190, PMID 22409430, PMID 16460752, PMID 24549054, PMID 7772607, PMID 14702039, PMID 17974005